Pathway: Degradation of aromatic compounds - Corynebacterium pseudotuberculosis P54B96
KEGG pathway cpp01220
Organism: Corynebacterium pseudotuberculosis P54B96 (Prokaryotes > Bacteria > Actinomycetota > Corynebacterium)
Genes are placed on KEGG's reference pathway by orthology. The organism may not use every step.
Class: Pathway map

[Reactions]
- 1-Hydroxymethylnaphthalene => 1-Naphthaldehyde. 1-Hydroxymethylnaphthalene + NAD+ <=> 1-Naphthaldehyde + NADH + H+ (R06917, EC 1.1.1.1). Catalysed by alcohol dehydrogenase, propanol-preferring: adhA (CpP54B96_1922).
- (2-Naphthyl)methanol => 2-Naphthaldehyde. (2-Naphthyl)methanol + NAD+ <=> 2-Naphthaldehyde + NADH + H+ (R06927, EC 1.1.1.1). Catalysed by alcohol dehydrogenase, propanol-preferring: adhA.
